Cardiolipin Biosynthesis CL(14:1(9Z)/14:1(9Z)/16:1(9Z)/20:0) (PW010630)

Organism: Saccharomyces cerevisiae S288C
Source: YMDB

Proteins:
Probable 1-acyl-sn-glycerol-3-phosphate acyltransferase (SLC1, YDL052C, P33333); Glycerol-3-phosphate O-acyltransferase 1 (GPT1, YBL011W, P32784); Glycerol-3-phosphate O-acyltransferase 2 (GPT2, YKR067W, P36148); Lysophospholipid acyltransferase (ALE1, YOR175C, Q08548); CDP-diacylglycerol--glycerol-3-phosphate 3-phosphatidyltransferase (PGS1, YCL004W, P25578); Phosphatidate cytidylyltransferase (CDS1, YBR029C, P38221); Cardiolipin synthase (CRD1, YDL142C, Q07560); Lipase 5 (TGL5, YOR081C, Q12043); Lipase 4 (TGL4, YKR089C, P36165); Phosphatidylglycerophosphatase GEP4, mitochondrial (GEP4, YHR100C, P38812); Taz1p (N1NWI7); Cld1p (N1P9W4); Mitochondrial distribution and morphology protein 35 (MDM35, YKL053C-A, O60200); Mitochondrial distribution and morphology protein 10 (MDM10, YAL010C, P18409); Maintenance of mitochondrial morphology protein 1 (MMM1, YLL006W, P41800); Mitochondrial distribution and morphology protein 34 (MDM34, YGL219C, P53083); Phosphatidate cytidylyltransferase, mitochondrial (TAM41, YGR046W, P53230); Protein UPS1, mitochondrial (UPS1, YLR193C, Q05776); Lysophosphatidic acid:oleoyl-CoA acyltransferase 1 (LOA1, YPR139C, Q06508); Mitochondrial distribution and morphology protein 12 (MDM12, YOL009C, Q92328)

Metabolites:
Coenzyme A; Glycerol 3-phosphate; Pyrophosphate; LPA(16:0/0:0); Cytidine triphosphate; Palmityl-CoA; Dihydroxyacetone phosphate; Cytidine monophosphate; NADPH; NADP; hexadec-2-enoyl-CoA; palmitoyl-CoA; hydron; water; phosphate; PA(16:0/16:1(9Z)); CL(14:1(9Z)/14:1(9Z)/16:1(9Z)/20:0); 1-MLCL(0:0/16:0/16:0/16:0); 2-MLCL(16:0/16:0/16:0/0:0); CDP-DG(14:1(9Z)/14:1(9Z)); CDP-DG(16:1(9Z)/20:0); PA(14:1(9Z)/14:1(9Z)); PGP(16:0/16:0); PG(16:0/16:0); Glycerone phosphate

Reactions of these enzymes among the pathway's metabolites:
1. PA(14:1(9Z)/14:1(9Z)) + Hydrogen Ion + Cytidine triphosphate => Pyrophosphate + CDP-DG(14:1(9Z)/14:1(9Z)); enzyme: Phosphatidate cytidylyltransferase (CDS1), Phosphatidate cytidylyltransferase, mitochondrial (TAM41)
2. CDP-DG(14:1(9Z)/14:1(9Z)) + Glycerol 3-phosphate => PGP(16:0/16:0) + Hydrogen Ion + Cytidine monophosphate; enzyme: CDP-diacylglycerol--glycerol-3-phosphate 3-phosphatidyltransferase (PGS1)
3. PGP(16:0/16:0) + water => phosphate + PG(16:0/16:0); enzyme: Phosphatidylglycerophosphatase GEP4, mitochondrial (GEP4)
4. PG(16:0/16:0) + CDP-DG(16:1(9Z)/20:0) => Cytidine monophosphate + Hydrogen Ion + CL(14:1(9Z)/14:1(9Z)/16:1(9Z)/20:0); enzyme: Cardiolipin synthase (CRD1)
5. CL(14:1(9Z)/14:1(9Z)/16:1(9Z)/20:0) => 1-MLCL(0:0/16:0/16:0/16:0); enzyme: Cld1p (N1P9W4)
6. 2-MLCL(16:0/16:0/16:0/0:0) => CL(14:1(9Z)/14:1(9Z)/16:1(9Z)/20:0); enzyme: Taz1p (N1NWI7)